Ascorbate and aldarate metabolism in Halobacteroides halobius (strain ATCC 35273 / DSM 5150 / MD-1)
Subsystem of Path2Models BMID000000142070, a genome-scale metabolic model of Halobacteroides halobius (strain ATCC 35273 / DSM 5150 / MD-1). It holds 2 reactions and 7 genes.
The model assigns no subsystems; reactions are grouped by the KEGG pathway of their KEGG reaction, so a group may be only a fragment of its pathway. Arrows are two-way because the pipeline did not curate directions.

- H2O + UDP-D-glucose(2-) + 2 NAD(+) <-> 3 H(+) + 2 NADH(2-) + UDP-alpha-D-glucuronate(3-) in the intracellular. UDP-glucose:NAD+ 6-oxidoreductase (EC 1.1.1.22), encoded by Halha_2367.
- ascorbate + Protein N(pi)-phospho-L-histidine <-> Protein histidine + L-ascorbate-6-phosphate in the intracellular. R07671 (EC 2.7.1.69), encoded by Halha_0787 or Halha_0788 or Halha_0789 or Halha_2145 or Halha_2146 or Halha_2321.

Genes: Halha_2367, Halha_0787, Halha_0788, Halha_0789, Halha_2145, Halha_2146, Halha_2321